One subsystem of S31_minglc_871_04-11-2021 (andreas-wagner-uzh/community-assembly-2022), a genome-scale metabolic model of an organism or community that the file does not name: 8 reactions.
The model file names no subsystems; reactions are grouped by the subsystem or pathway that their identifiers have in BiGG, VMH, KEGG or MetaCyc, so a group may be only a fragment of its pathway.

reaction | equation | compartment | EC | gene rule | PMID
4-Methylene-L-glutamine amidohydrolase | H2O + 4-Methylene-L-glutamine <=> NH3 + 4-Methylene-L-glutamate | cytosol | - | - | -
Succinyl-CoA:citramalate CoA-transferase | Succinyl-CoA + Itaconate <=> Succinate + Itaconyl-CoA | cytosol | - | - | -
Succinyl-CoA:citramalate CoA-transferase | Succinyl-CoA + S-Citramalate <=> Succinate + L-Citramalyl-CoA | cytosol | - | - | -
rxn02806 | H2O + Parapyruvate => CO2 + 2 H+ + D-Citramalate | cytosol | - | - | -
rxn02624 | H2O + Mesaconyl-CoA => CoA + Mesaconate | cytosol | - | - | -
L-threo-3-Methylaspartate carboxy-aminomethylmutase | L-threo-3-Methylaspartate <=> L-Glutamate | cytosol | - | - | -
rxn02976 | 2-Oxoglutarate + L-threo-3-Methylaspartate => L-Glutamate + Methyloxaloacetate | cytosol | - | - | -
rxn00736 | Methyloxaloacetate => CO2 + 2-Oxobutyrate | cytosol | - | - | -

Subsystem: C5-Branched dibasic acid metabolism